One subsystem of model (SysBioChalmers/EnzymeConstrained_humanModels), a genome-scale metabolic model of Homo sapiens: 32 reactions and 39 genes.

1. Prostaglandin-Endoperoxide Synthase, EC 1.14.99.1
   arachidonate + 2 O2 -> prostaglandin G2  (endoplasmic reticulum)
   Genes: PTGS2 or PTGS1
   Evidence: PMID 4521806, 4776443

2. Prostaglandin-Endoperoxide Synthase, EC 1.14.99.1
   2 H+ + prostaglandin G2 -> H2O + prostaglandin H2  (endoplasmic reticulum)
   Genes: PTGS2 or PTGS1
   Evidence: PMID 4514999

3. HMR_1308, EC 5.3.99.4
   prostaglandin H2 -> prostaglandin I2  (endoplasmic reticulum)
   Genes: PTGIS
   Evidence: PMID 15115769

4. HMR_1313, EC 5.3.99.5
   prostaglandin H2 -> thromboxane A2  (endoplasmic reticulum)
   Genes: TBXAS1
   Evidence: PMID 7925341, 11465543

5. HMR 1317
   11-dehydro-thromboxane B2 + H+ + NADH <-> NAD+ + thromboxane B2  (cytosol)

6. HMR 1321, EC 4.2.1.-
   H2O + prostaglandin A2 <-> prostaglandin E2  (cytosol)
   Genes: RPP14 or SCARF2
   Evidence: PMID 10200320, 234423

7. HMR_1339, EC 5.3.99.5
   12(S)-HHT + malonic-dialdehyde <-> prostaglandin H2  (cytosol)
   Genes: TBXAS1
   Evidence: PMID 6812567, 6440597, 11097184

8. HMR_1312, EC 5.3.99.3
   prostaglandin H2 -> prostaglandin E2  (cytosol)
   Genes: PTGES3 or PTGES2 or PTGES
   Evidence: PMID 10922363

9. HMR_1330, EC 5.3.99.2
   prostaglandin H2 -> prostaglandin D2  (cytosol)
   Genes: PTGDS or HPGDS

10. (5Z, 13E)- (15S)-9Alpha, 11Alpha, 15-Trihydroxyprosta-5, 13-Dienoate:NADP+ 11-Oxidoreductase, EC 1.1.1.188
   H+ + NADPH + prostaglandin D2 <-> NADP+ + prostaglandin F2alpha  (cytosol)
   Genes: AKR1C3

11. HMR 1325, EC 1.1.1.188
   NAD+ + prostaglandin F2alpha -> H+ + NADH + prostaglandin H2  (cytosol)
   Genes: AKR1C3

12. HMR_1326, EC 1.1.1.188
   NADP+ + prostaglandin F2alpha -> H+ + NADPH + prostaglandin H2  (cytosol)
   Genes: AKR1C3
   Evidence: PMID 12543809, 7948008

13. HMR_1327, EC 1.1.1.184, 1.1.1.189
   NADP+ + prostaglandin F2alpha -> H+ + NADPH + prostaglandin E2  (cytosol)
   Genes: DHRS4 or CBR1 or CBR3 or AKR1C3

14. HMR 1332
   H2O + prostaglandin J2 <-> prostaglandin D2  (cytosol)
   Evidence: PMID 9755286, 10200320, 11786541, 8521498

15. HMR_1344, EC 1.1.1.141
   15-oxo-prostaglandin E2-glyceryl ester + H+ + NADPH <-> NADP+ + prostaglandin-PGE2-glyceryl ester  (cytosol)
   Genes: HPGD

16. HMR_1347, EC 3.5.1.99
   2-arachidonoylglycerol + H2O <-> arachidonate + glycerol + H+  (cytosol)
   Genes: FAAH
   Evidence: PMID 12023533, 11585048

17. HMR_1346, EC 3.5.1.99
   arachidonate + ethanolamine -> anandamide + H2O  (cytosol)
   Genes: FAAH
   Evidence: PMID 11585048, 12023533, 12060782

18. HMR_1350, EC 1.14.99.1
   2-arachidonoylglycerol + O2 -> 12-hydroperoxyeicosatetraenoate-glyceryl-ester  (cytosol)
   Genes: PTGS2 or PTGS1
   Evidence: PMID 12244105

19. HMR_1370, EC 2.5.1.18
   GSH + prostaglandin A2 <-> S-(PGA2)-glutathione  (cytosol)
   Genes: MGST1 or GSTO2 or GSTP1 or MGST2 or GSTT2 or GSTZ1 or GSTT2B or GSTM1 or GSTM5 or GSTM3 or MGST3 or PTGES or GSTO1 or HPGDS or GSTM4 or GSTA4 or GSTA3 or GSTA5 or GSTK1 or GSTM2 or GSTA1 or GSTA2
   Evidence: PMID 9755286

20. HMR_1375
   15-deoxy-prostaglandin J2 + H2O <-> prostaglandin J2  (cytosol)
   Evidence: PMID 10200320, 8521498, 11786541

21. HMR_1367, EC 1.1.1.188, 2.5.1.18
   GSH + prostaglandin J2 <-> S-(PGJ2)-glutathione  (cytosol)
   Genes: MGST1 or GSTO2 or GSTP1 or MGST2 or GSTT2 or GSTZ1 or GSTT2B or GSTM1 or GSTM5 or GSTM3 or MGST3 or PTGES or GSTO1 or HPGDS or GSTM4 or GSTA4 or GSTA3 or GSTA5 or AKR1C3 or GSTK1 or GSTM2 or GSTA1 or GSTA2
   Evidence: PMID 9755286

22. HMR_1379, EC 2.5.1.18
   delta-12-prostaglandin J2 + GSH <-> S-(9-deoxy-delta9,12-PGD2)-glutathione  (cytosol)
   Genes: MGST1 or GSTO2 or GSTP1 or MGST2 or GSTT2 or GSTZ1 or GSTT2B or GSTM1 or GSTM5 or GSTM3 or MGST3 or PTGES or GSTO1 or HPGDS or GSTM4 or GSTA4 or GSTA3 or GSTA5 or GSTK1 or GSTM2 or GSTA1 or GSTA2
   Evidence: PMID 9755286

23. HMR_1382, EC 1.1.1.188
   H+ + NADPH + S-(9-deoxy-delta9,12-PGD2)-glutathione <-> NADP+ + S-(11-OH-9-deoxy-delta9,12-PGD2)-glutathione  (cytosol)
   Genes: AKR1C3
   Evidence: PMID 9755286

24. HMR_1384, EC 2.5.1.18
   9-deoxy-delta12-PGD2 + GSH <-> S-(9-deoxy-delta12-PGD2)-glutathione  (cytosol)
   Genes: MGST1 or GSTO2 or GSTP1 or MGST2 or GSTT2 or GSTZ1 or GSTT2B or GSTM1 or GSTM5 or GSTM3 or MGST3 or PTGES or GSTO1 or HPGDS or GSTM4 or GSTA4 or GSTA3 or GSTA5 or GSTK1 or GSTM2 or GSTA1 or GSTA2
   Evidence: PMID 9755286

25. HMR_1387, EC 1.1.1.188
   H+ + NADPH + S-(9-deoxy-delta12-PGD2)-glutathione <-> NADP+ + S-(11-hydroxy-9-deoxy-delta12-PGD2)-glutathione  (cytosol)
   Genes: AKR1C3
   Evidence: PMID 9755286

26. Arachidonate 15-Lipoxygenase, EC 1.13.11.33
   dihomo-gamma-linolenate + 2 O2 -> 15-HpETrE  (cytosol)
   Genes: ALOX15 or ALOX15B

27. Prostaglandin-Endoperoxide Synthase, EC 1.14.99.1
   dihomo-gamma-linolenate + 2 O2 -> prostaglandin G1  (cytosol)
   Genes: PTGS2 or PTGS1
   Evidence: PMID 9115911, 9732298

28. HMR_1391, EC 1.14.99.1
   dihomo-gamma-linolenate + 2 O2 -> prostaglandin G1  (endoplasmic reticulum)
   Genes: PTGS2 or PTGS1
   Evidence: PMID 9115911, 9732298

29. HMR_1393, EC 1.14.99.1
   2 H+ + prostaglandin G1 <-> H2O + prostaglandin H1  (endoplasmic reticulum)
   Genes: PTGS2 or PTGS1

30. HMR_1395, EC 4.2.1.-
   H2O + prostaglandin A1 <-> prostaglandin E1  (cytosol)
   Genes: RPP14 or SCARF2
   Evidence: PMID 234423

31. HMR_1394, EC 5.3.99.3
   prostaglandin E1 <-> prostaglandin H1  (cytosol)
   Genes: PTGES3 or PTGES2 or PTGES
   Evidence: PMID 9732298, 9115911

32. HMR_1398, EC 2.5.1.18
   GSH + prostaglandin A1 <-> S-(PGA1)-glutathione  (cytosol)
   Genes: MGST1 or GSTO2 or GSTP1 or MGST2 or GSTT2 or GSTZ1 or GSTT2B or GSTM1 or GSTM5 or GSTM3 or MGST3 or PTGES or GSTO1 or HPGDS or GSTM4 or GSTA4 or GSTA3 or GSTA5 or GSTK1 or GSTM2 or GSTA1 or GSTA2
   Evidence: PMID 9755286

Genes: PTGS2, PTGS1, PTGIS, PTGES3, PTGES2, PTGES, TBXAS1, RPP14, SCARF2, AKR1C3, DHRS4, CBR1, CBR3, PTGDS, HPGDS, HPGD, FAAH, MGST1, GSTO2, GSTP1, MGST2, GSTT2, GSTZ1, GSTT2B, GSTM1, GSTM5, GSTM3, MGST3, GSTO1, GSTM4, GSTA4, GSTA3, GSTA5, GSTK1, GSTM2, GSTA1, GSTA2, ALOX15, ALOX15B

Subsystem: Prostaglandin biosynthesis